One subsystem of SGB_008 (petemeng/metagenomics-best-practices), a genome-scale metabolic model of an organism or community that the file does not name: 13 reactions and 3 genes.
The model file names no subsystems; reactions are grouped by the subsystem or pathway that their identifiers have in BiGG, VMH, KEGG or MetaCyc, so a group may be only a fragment of its pathway.

1. ATP phosphohydrolase (protein-secreting), EC 7.1.2.2
   H2O + ATP -> Phosphate + H+ + ADP  (cytosol)
   Genes: SGB_008__k141_23707_8 or SGB_008__k141_54821_1

2. ATP:2'-deoxy-5-hydroxymethylcytidine-5'-diphosphate phosphotransferase, EC 2.7.4.6
   ATP + 2'-Deoxy-5-hydroxymethylcytidine-5'-diphosphate <-> ADP + 2'-Deoxy-5-hydroxymethylcytidine-5'-triphosphate  (cytosol)
   Genes: SGB_008__k141_7875_3

3. ATP:UDP phosphotransferase, EC 2.7.4.6
   ATP + UDP <-> ADP + UTP  (cytosol)
   Genes: SGB_008__k141_7875_3

4. ATP:GDP phosphotransferase, EC 2.7.4.6
   ATP + GDP <-> ADP + GTP  (cytosol)
   Genes: SGB_008__k141_7875_3

5. ATP:nucleoside-diphosphate phosphotransferase, EC 2.7.4.6
   ATP + NDP <-> ADP + NTP  (cytosol)
   Genes: SGB_008__k141_7875_3

6. ATP:CDP phosphotransferase, EC 2.7.4.6
   ATP + CDP <-> ADP + CTP  (cytosol)
   Genes: SGB_008__k141_7875_3

7. ATP:IDP phosphotransferase, EC 2.7.4.6
   ATP + IDP <-> ADP + ITP  (cytosol)
   Genes: SGB_008__k141_7875_3

8. ATP:dADP phosphotransferase, EC 2.7.4.6
   ATP + dADP <-> ADP + dATP  (cytosol)
   Genes: SGB_008__k141_7875_3

9. ATP:dGDP phosphotransferase, EC 2.7.4.6
   ATP + dGDP <-> ADP + dGTP  (cytosol)
   Genes: SGB_008__k141_7875_3

10. ATP:dTDP phosphotransferase, EC 2.7.4.6
   ATP + dTDP <-> ADP + TTP  (cytosol)
   Genes: SGB_008__k141_7875_3

11. ATP:dCDP phosphotransferase, EC 2.7.4.6
   ATP + dCDP <-> ADP + dCTP  (cytosol)
   Genes: SGB_008__k141_7875_3

12. ATP:dUDP phosphotransferase, EC 2.7.4.6
   ATP + dUDP <-> ADP + dUTP  (cytosol)
   Genes: SGB_008__k141_7875_3

13. ATP:dIDP phosphotransferase, EC 2.7.4.6
   ATP + dIDP <-> ADP + dITP  (cytosol)
   Genes: SGB_008__k141_7875_3

Subsystem: pyrimidine deoxyribonucleotides de novo biosynthesis IV